Folate transport and metabolism - Corynebacterium diphtheriae HC01
KEGG pathway cdt04981
Organism: Corynebacterium diphtheriae HC01 (Prokaryotes > Bacteria > Actinomycetota > Corynebacterium)
Genes are placed on KEGG's reference pathway by orthology. The organism may not use every step.
Class: Organismal Systems > Digestive system

[Genes]
* CDHC01_0774: hypothetical protein [K01934; EC 6.3.3.2]
* CDHC01_0737: putative folate reductase [K00287; EC 1.5.1.3]
* glyA (CDHC01_0839): serine hydroxymethyltransferase [K00600; EC 2.1.2.1]
* thyA (CDHC01_0738): thymidylate synthase [K00560; EC 2.1.1.45]
* metH (CDHC01_1188): 5-methyltetrahydrofolate-homocysteinemethyltransferase [K00548; EC 2.1.1.13]
